A KEGG organism pathway
Organism: Streptomyces sp. CA-256286 (Prokaryotes > Bacteria > Actinomycetota > Streptomyces)
Derived from the reference map by orthology, which does not show that the pathway is active here.
Only part of this genome's gene assignments is listed here.

Reaction sequence 1 (genes listed for only part of it):
1. 5-Phospho-alpha-D-ribose 1-diphosphate <=> 1-(5-Phospho-D-ribosyl)-ATP. Reaction R01071.
2. 1-(5-Phospho-D-ribosyl)-ATP => Phosphoribosyl-AMP. 1-(5-Phospho-D-ribosyl)-ATP + H2O <=> Phosphoribosyl-AMP + Diphosphate (R04035, EC 3.6.1.31). Catalysed by phosphoribosyl-ATP pyrophosphohydrolase: JHY03_08780.
3. Phosphoribosyl-AMP => 5-(5-Phospho-D-ribosylaminoformimino)-1-(5-phosphoribosyl)-imidazole-4-carboxamide. Phosphoribosyl-AMP + H2O <=> 5-(5-Phospho-D-ribosylaminoformimino)-1-(5-phosphoribosyl)-imidazole-4-carboxamide (R04037, EC 3.5.4.19). Catalysed by phosphoribosyl-AMP cyclohydrolase: JHY03_15190.
4. 5-(5-Phospho-D-ribosylaminoformimino)-1-(5-phosphoribosyl)-imidazole-4-carboxamide => N-(5'-Phospho-D-1'-ribulosylformimino)-5-amino-1-(5''-phospho-D-ribosyl)-4-imidazolecarboxamide. Reaction R04640.
5. N-(5'-Phospho-D-1'-ribulosylformimino)-5-amino-1-(5''-phospho-D-ribosyl)-4-imidazolecarboxamide => D-erythro-1-(Imidazol-4-yl)glycerol 3-phosphate. N-(5'-Phospho-D-1'-ribulosylformimino)-5-amino-1-(5''-phospho-D-ribosyl)-4-imidazolecarboxamide + L-Glutamine <=> D-erythro-1-(Imidazol-4-yl)glycerol 3-phosphate + 1-(5'-Phosphoribosyl)-5-amino-4-imidazolecarboxamide + L-Glutamate (R04558, EC 4.3.2.10). Catalysed by imidazole glycerol-phosphate synthase subunit HisF: JHY03_15240.
6. D-erythro-1-(Imidazol-4-yl)glycerol 3-phosphate => 3-(Imidazol-4-yl)-2-oxopropyl phosphate. Reaction R03457.
7. 3-(Imidazol-4-yl)-2-oxopropyl phosphate <=> L-Histidinol phosphate. Reaction R03243.
8. L-Histidinol phosphate => L-Histidinol. L-Histidinol phosphate + H2O <=> L-Histidinol + Orthophosphate (R03013, EC 3.1.3.15). Catalysed by histidinol-phosphatase: hisN (JHY03_48440).
9. L-Histidinol => L-Histidinal. L-Histidinol + NAD+ <=> L-Histidinal + NADH + H+ (R03012, EC 1.1.1.23). Catalysed by histidinol dehydrogenase: hisD (JHY03_15310).
10. L-Histidinal => L-Histidine. L-Histidinal + H2O + NAD+ <=> L-Histidine + NADH + H+ (R01163, EC 1.1.1.23). Catalysed by histidinol dehydrogenase: hisD.

Further reactions:
  L-Histidine => Urocanate. L-Histidine <=> Urocanate + Ammonia (R01168, EC 4.3.1.3). Catalysed by histidine ammonia-lyase: hutH (JHY03_45590).
  L-Glutamate + L-Cysteine => gamma-L-Glutamyl-L-cysteine. ATP + L-Glutamate + L-Cysteine <=> ADP + Orthophosphate + gamma-L-Glutamyl-L-cysteine (R00894, EC 6.3.2.2). Catalysed by glutamate---cysteine ligase: egtA (JHY03_64340).
  gamma-L-Glutamyl-S-(hercyn-2-yl)-L-cysteine S-oxide => S-(Hercyn-2-yl)-L-cysteine S-oxide. gamma-L-Glutamyl-S-(hercyn-2-yl)-L-cysteine S-oxide + H2O <=> S-(Hercyn-2-yl)-L-cysteine S-oxide + L-Glutamate (R11021, EC 3.5.1.118). Catalysed by gamma-glutamyl hercynylcysteine S-oxide hydrolase: egtC (JHY03_64320).
  Imidazole-4-acetaldehyde => Imidazole-4-acetate. Imidazole-4-acetaldehyde + NAD+ + H2O <=> Imidazole-4-acetate + NADH + H+ (R04065, EC 1.2.1.3). Catalysed by aldehyde dehydrogenase (NAD+): JHY03_11550, JHY03_30260.

This pathway is Histidine metabolism - Streptomyces sp. CA-256286.
KEGG pathway stcz00340
Class: Metabolism > Amino acid metabolism

Modules complete in this genome:
  Histidine biosynthesis, PRPP => histidine (M00026)
